KBase model GCF_000184435.1: Reactions with no subsystem (part 1 of 2)
Organism: Mycolicibacterium gilvum Spyr1
260 reactions and 289 genes.

- 24 UDP-glucose + Palmitoyllipoteichoic acid (n=24), linked, unsubstituted ⇌ 24 UDP + Palmitoyllipoteichoic acid (n=24), linked, glucose substituted in the cytosol. palmitoyl-lipoteichoic acid synthesis (n=24), linked, glucose substituted (EC 2.4.1.52), encoded by MSPYR1_RS11295.
- ATP + CoA + fa6 → PPi + AMP + fa6coa in the cytosol. FACOAL160(ISO) (EC 6.2.1.3), encoded by MSPYR1_RS18205 and MSPYR1_RS13420 and MSPYR1_RS18765 and MSPYR1_RS04535 and MSPYR1_RS01490 and MSPYR1_RS02030 and MSPYR1_RS13410 and MSPYR1_RS18280 and MSPYR1_RS04510 and MSPYR1_RS05705 and MSPYR1_RS09590 and MSPYR1_RS18275 and MSPYR1_RS03715 and MSPYR1_RS11050 and MSPYR1_RS09580 and MSPYR1_RS07920 and MSPYR1_RS19515 and MSPYR1_RS18270 and MSPYR1_RS06950 and MSPYR1_RS17160 and MSPYR1_RS05250 and MSPYR1_RS01720 and MSPYR1_RS21040 and MSPYR1_RS12655 and MSPYR1_RS04130 and MSPYR1_RS08910 and MSPYR1_RS09090 and MSPYR1_RS04540 and MSPYR1_RS05695 and MSPYR1_RS18115 and MSPYR1_RS07870 and MSPYR1_RS12900 and MSPYR1_RS06545 and MSPYR1_RS08510 and MSPYR1_RS00555 and MSPYR1_RS11300 and MSPYR1_RS23020 and MSPYR1_RS01560.
- fa6coa + 1-isohexadecanoyl-sn-glycerol 3-phosphate → CoA + H+ + 1,2-diisohexadecanoyl-sn-glycerol 3-phosphate in the cytosol. isohexadecanoyl-1-acylglycerol-3-phosphate O-acyltransferase (EC 2.3.1.51), encoded by MSPYR1_RS11325 and MSPYR1_RS24735 and MSPYR1_RS12855 and MSPYR1_RS17735 and MSPYR1_RS09795 and MSPYR1_RS24740.
- CTP + 1,2-diisohexadecanoyl-sn-glycerol 3-phosphate ⇌ PPi + H+ + CDP-1,2-diisohexadecanoylglycerol in the cytosol. isohexadecanoyl-phosphatidate cytidylyltransferase (EC 2.7.7.41), encoded by MSPYR1_RS17060.
- L-Serine + CDP-1,2-diisohexadecanoylglycerol → CMP + 2 H+ + Diisohexadecanoylphosphatidylserine in the cytosol. isohexadecanoyl-CDPdiacylglycerol-serine O-phosphatidyltransferase (EC 2.7.8.8), encoded by MSPYR1_RS03050.
- 2 H+ + Diisohexadecanoylphosphatidylserine ⇌ CO2 + Diisohexadecanoylphosphatidylethanolamine in the cytosol. isohexadecanoyl-phosphatidylserine decarboxylase (EC 4.1.1.65), encoded by MSPYR1_RS03055.
- Glycerol-3-phosphate + CDP-1,2-diisohexadecanoylglycerol ⇌ CMP + Diisohexadecanoylphosphatidylglycerophosphate in the cytosol. isohexadecanoyl-CDPdiacylglycerol:sn-glycerol-3-phosphate 3-phosphatidyltransferase (EC 2.7.8.5), encoded by MSPYR1_RS15650 and MSPYR1_RS13475 and MSPYR1_RS16405.
- H2O + Diisohexadecanoylphosphatidylglycerophosphate → Phosphate + H+ + Diisohexadecanoylphosphatidylglycerol in the cytosol. isohexadecanoyl-Phosphatidylglycerophosphate phosphohydrolase (EC 3.1.3.27), encoded by MSPYR1_RS23750.
- Glycerol-3-phosphate + fa6coa → CoA + 1-isohexadecanoyl-sn-glycerol 3-phosphate in the cytosol. isohexadecanoyl-glycerol-3-phosphate O-acyltransferase (EC 2.3.1.15), encoded by MSPYR1_RS09800.
- CoA + 2 H+ + 14-methyl-pentadecanoyl-ACP ⇌ fa6coa + ACP in the cytosol. 14-methyl-pentadecanoyl-ACP:[acyl-carrier-protein] transferase (EC 2.3.1.0), encoded by MSPYR1_RS13390 and MSPYR1_RS10930 and MSPYR1_RS10490.
- CoA + Myristoyl-ACP ⇌ Myristoyl-CoA + ACP in the cytosol. [Acyl-carrier-protein] acetyltransferase, encoded by MSPYR1_RS13390 and MSPYR1_RS10930 and MSPYR1_RS10490.
- Glycerol-3-phosphate + Myristoyl-CoA → CoA + 1-tetradecanoyl-sn-glycerol 3-phosphate in the cytosol. myristoyl-glycerol-3-phosphate O-acyltransferase (EC 2.3.1.15), encoded by MSPYR1_RS09800.
- H+ + Myristoyl-CoA + 1-tetradecanoyl-sn-glycerol 3-phosphate → CoA + 1,2-ditetradecanoyl-sn-glycerol 3-phosphate in the cytosol. myristoyl-1-acylglycerol-3-phosphate O-acyltransferase (EC 2.3.1.51), encoded by MSPYR1_RS11325 and MSPYR1_RS24735 and MSPYR1_RS12855 and MSPYR1_RS17735 and MSPYR1_RS09795 and MSPYR1_RS24740.
- CoA + H+ + Octodecanoyl-ACP ⇌ strcoa + ACP in the cytosol. stearyl-ACP:[acyl-carrier-protein] transferase (EC 2.3.1.3), encoded by MSPYR1_RS13390 and MSPYR1_RS10930 and MSPYR1_RS10490.
- H+ + strcoa + 1-octadecanoyl-sn-glycerol 3-phosphate → CoA + 1,2-dioctadecanoyl-sn-glycerol 3-phosphate in the cytosol. stearoyl-1-acylglycerol-3-phosphate O-acyltransferase (EC 2.3.1.51), encoded by MSPYR1_RS11325 and MSPYR1_RS24735 and MSPYR1_RS12855 and MSPYR1_RS17735 and MSPYR1_RS09795 and MSPYR1_RS24740.
- CoA + 2 H+ + 13-methyl-tetra-decanoyl-ACP ⇌ fa3coa + ACP in the cytosol. 13-methyl-tetra-decanoyl-ACP:[acyl-carrier-protein] transferase (EC 2.3.1.0), encoded by MSPYR1_RS13390 and MSPYR1_RS10930 and MSPYR1_RS10490.
- Glycerol-3-phosphate + fa3coa → CoA + 1-isopentadecanoyl-sn-glycerol 3-phosphate in the cytosol. isopentadecanoyl-glycerol-3-phosphate O-acyltransferase (EC 2.3.1.15), encoded by MSPYR1_RS09800.
- fa3coa + 1-isopentadecanoyl-sn-glycerol 3-phosphate → CoA + H+ + 1,2-diisopentadecanoyl-sn-glycerol 3-phosphate in the cytosol. isopentadecanoyl-1-acylglycerol-3-phosphate O-acyltransferase (EC 2.3.1.51), encoded by MSPYR1_RS11325 and MSPYR1_RS24735 and MSPYR1_RS12855 and MSPYR1_RS17735 and MSPYR1_RS09795 and MSPYR1_RS24740.
- CTP + 1,2-diisopentadecanoyl-sn-glycerol 3-phosphate ⇌ PPi + H+ + CDP-1,2-diisopentadecanoylglycerol in the cytosol. isopentadecanoyl-phosphatidate cytidylyltransferase (EC 2.7.7.41), encoded by MSPYR1_RS17060.
- Glycerol-3-phosphate + CDP-1,2-diisopentadecanoylglycerol ⇌ CMP + Diisopentadecanoylphosphatidylglycerophosphate in the cytosol. isopentadecanoyl-CDPdiacylglycerol:sn-glycerol-3-phosphate 3-phosphatidyltransferase (EC 2.7.8.5), encoded by MSPYR1_RS15650 and MSPYR1_RS13475 and MSPYR1_RS16405.
- H2O + Diisopentadecanoylphosphatidylglycerophosphate → Phosphate + H+ + Diisopentadecanoylphosphatidylglycerol in the cytosol. isopentadecanoyl-Phosphatidylglycerophosphate phosphohydrolase (EC 3.1.3.27), encoded by MSPYR1_RS23750.
- L-Serine + CDP-1,2-diisopentadecanoylglycerol → CMP + 2 H+ + Diisopentadecanoylphosphatidylserine in the cytosol. isopentadecanoyl-CDPdiacylglycerol-serine O-phosphatidyltransferase (EC 2.7.8.8), encoded by MSPYR1_RS03050.
- 2 H+ + Diisopentadecanoylphosphatidylserine ⇌ CO2 + Diisopentadecanoylphosphatidylethanolamine in the cytosol. isopentadecanoyl-phosphatidylserine decarboxylase (EC 4.1.1.65), encoded by MSPYR1_RS03055.
- 2-Methylbutyryl-CoA + ACP ⇌ CoA + H+ + 2-methylbutyryl-ACP in the cytosol. 2-methylbutanoyl-CoA:[acyl-carrier-protein] transferase (EC 2.3.1.0), encoded by MSPYR1_RS13390 and MSPYR1_RS10930 and MSPYR1_RS10490.
- Malonyl-acyl-carrierprotein- + 2-methylbutyryl-ACP → CO2 + ACP + 4-methyl-3-oxo-hexanoyl-ACP in the cytosol. 4-methyl-3-oxo-hexanoyl-ACP:malonyl-[acyl-carrier-protein] C-acyltransferase (decarboxylating) (EC 2.3.1.0), encoded by MSPYR1_RS10915 and MSPYR1_RS09660 and MSPYR1_RS10920 and MSPYR1_RS05780.
- Isobutyryl-CoA + ACP ⇌ CoA + H+ + isobutyryl-ACP in the cytosol. 2-methylpropionyl-CoA:[acyl-carrier-protein] transferase (EC 2.3.1.0), encoded by MSPYR1_RS13390 and MSPYR1_RS10930 and MSPYR1_RS10490.
- Malonyl-acyl-carrierprotein- + isobutyryl-ACP → CO2 + ACP + 4-methyl-3-oxo-pentanoyl-ACP in the cytosol. 2-methylpropionyl-ACP:malonyl-[acyl-carrier-protein] C-acyltransferase (decarboxylating) (EC 2.3.1.0), encoded by MSPYR1_RS10915 and MSPYR1_RS09660 and MSPYR1_RS10920 and MSPYR1_RS05780.
- CoA + 2 H+ + 14-methyl-hexa-decanoyl-ACP ⇌ fa12coa + ACP in the cytosol. 14-methyl-hexa-decanoyl-ACP:[acyl-carrier-protein] transferase (EC 2.3.1.0), encoded by MSPYR1_RS13390 and MSPYR1_RS10930 and MSPYR1_RS10490.
- fa12coa + 1-anteisoheptadecanoyl-sn-glycerol 3-phosphate → CoA + H+ + 1,2-dianteisoheptadecanoyl-sn-glycerol 3-phosphate in the cytosol. anteisoheptadecanoyl-1-acylglycerol-3-phosphate O-acyltransferase (EC 2.3.1.51), encoded by MSPYR1_RS11325 and MSPYR1_RS24735 and MSPYR1_RS12855 and MSPYR1_RS09795 and MSPYR1_RS17735 and MSPYR1_RS24740.
- CTP + 1,2-dianteisoheptadecanoyl-sn-glycerol 3-phosphate ⇌ PPi + H+ + CDP-1,2-dianteisoheptadecanoylglycerol in the cytosol. anteisoheptadecanoyl-phosphatidate cytidylyltransferase (EC 2.7.7.41), encoded by MSPYR1_RS17060.
- L-Serine + CDP-1,2-dianteisoheptadecanoylglycerol → CMP + 2 H+ + Dianteisoheptadecanoylphosphatidylserine in the cytosol. anteisoheptadecanoyl-CDPdiacylglycerol-serine O-phosphatidyltransferase (EC 2.7.8.8), encoded by MSPYR1_RS03050.
- 2 H+ + Dianteisoheptadecanoylphosphatidylserine ⇌ CO2 + Dianteisoheptadecanoylphosphatidylethanolamine in the cytosol. anteisoheptadecanoyl-phosphatidylserine decarboxylase (EC 4.1.1.65), encoded by MSPYR1_RS03055.
- 41.2914 ATP + 0.00793966 NAD + 0.00793966 NADP + 0.00793966 CoA + 0.00793966 FAD + 0.00793966 Pyridoxal phosphate + 0.00793966 S-Adenosyl-L-methionine + 0.261005 L-Glutamate + 0.00793966 Heme + 0.00793966 Mn2+ + 0.409331 Glycine + 0.00793966 Zn2+ + 0.267561 L-Alanine + 0.0424026 GTP + 0.323695 L-Lysine + 0.148326 L-Aspartate + 0.00793966 GSH + 0.00793966 Sulfate + 0.193398 L-Arginine + 0.0261242 CTP + 0.261005 L-Glutamine + 0.216753 L-Serine + 0.00793966 TPP + 0.00793966 Cu2+ + 0.113498 L-Methionine + 0.0282247 UTP + 0.00793966 Ca2+ + 0.0544956 L-Tryptophan + 0.176189 L-Phenylalanine + 41.257 H+ + 0.11104 L-Tyrosine + 0.056954 L-Cysteine + 0.00793966 Tetrahydrofolate + 0.00793966 Cl- + 0.34746 L-Leucine + 0.00865164 dATP + 0.00793966 Putrescine + 0.0819482 L-Histidine + 0.161028 L-Proline + 0.148326 L-Asparagine + 0.00793966 Co2+ + 0.307716 L-Valine + 0.186842 L-Threonine + 0.00793966 Calomide + 0.00793966 10-Formyltetrahydrofolate + 0.00793966 K+ + 0.00793966 Riboflavin + 0.0182168 dGTP + 0.00793966 Mg + 0.00793966 Spermidine + 0.270429 L-Isoleucine + 0.00793966 5-Methyltetrahydrofolate + 0.0182168 dCTP + 0.00865164 TTP + 0.00793966 Siroheme + 0.00180606 Bactoprenyl diphosphate + 0.00793966 Fe2+ + 0.00793966 fe3 + 0.00180606 tcam + 0.00793966 ACP + 0.00793966 2-Demethylmenaquinone 8 + 0.00793966 Menaquinone 8 + 0.00858713 phosphatidylethanolamine dioctadecanoyl + 0.00858713 Phosphatidylglycerol dioctadecanoyl + 0.00793966 Ubiquinone-8 + 0.00180606 Peptidoglycan polymer (n subunits) + 0.00180606 glycerol teichoic acid (n=45), linked, unsubstituted + 0.00180606 glycerol teichoic acid (n=45), linked, D-ala substituted + 0.00180606 glycerol teichoic acid (n=45), linked, glucose substituted + 0.00858713 Diisoheptadecanoylphosphatidylethanolamine + 0.00858713 Dianteisoheptadecanoylphosphatidylethanolamine + 0.00858713 Diisoheptadecanoylphosphatidylglycerol + 0.00858713 Dianteisoheptadecanoylphosphatidylglycerol + 0.00180606 Stearoyllipoteichoic acid (n=24), linked, unsubstituted + 0.00180606 Isoheptadecanoyllipoteichoic acid (n=24), linked, unsubstituted + 0.00180606 Anteisoheptadecanoyllipoteichoic acid (n=24), linked, unsubstituted + 0.00180606 Stearoyllipoteichoic acid (n=24), linked, glucose substituted + 0.00180606 Isoheptadecanoyllipoteichoic acid (n=24), linked, glucose substituted + 0.00180606 Anteisoheptadecanoyllipoteichoic acid (n=24), linked, glucose substituted + 0.00180606 Stearoyllipoteichoic acid (n=24), linked, N-acetyl-D-glucosamine + 0.00180606 Isoheptadecanoyllipoteichoic acid (n=24), linked, N-acetyl-D-glucosamine + 0.00180606 Anteisoheptadecanoyllipoteichoic acid (n=24), linked, N-acetyl-D-glucosamine + 0.00180606 Stearoyllipoteichoic acid (n=24), linked, D-alanine substituted + 0.00180606 Isoheptadecanoyllipoteichoic acid (n=24), linked, D-alanine substituted + 0.00180606 Anteisoheptadecanoyllipoteichoic acid (n=24), linked, D-alanine substituted + 0.00858713 Stearoylcardiolipin (B. subtilis) + 0.00858713 Isoheptadecanoylcardiolipin (B. subtilis) + 0.00858713 Anteisoheptadecanoylcardiolipin (B. subtilis) + Protein biosynthesis + DNA replication + RNA transcription → 45.354 H2O + 41.257 ADP + 41.2491 Phosphate + 0.184883 PPi + 0.00793966 Dimethylbenzimidazole + 0.00793966 Cobinamide + Biomass + 0.00793966 apo-ACP + 0.00722423 Peptidoglycan polymer (n-1 subunits) in the cytosol. GramPositiveBiomass auto biomass, no gene assigned.
- Undecaprenyl-diphospho-N-acetylmuramoyl--N-acetylglucosamine-L-ala-D-glu-meso-2-6-diaminopimeloyl-D-ala-D-ala + Peptidoglycan polymer (n-1 subunits) ⇌ Bactoprenyl diphosphate + Peptidoglycan polymer (n subunits) in the cytosol. Peptidoglycan subunit synthesis, encoded by MSPYR1_RS26020 and MSPYR1_RS23640 and MSPYR1_RS04180.
- Prenol-45n teichoic acid-glucose substituted + Peptidoglycan polymer (n-1 subunits) → H+ + Undecaprenylphosphate + glycerol teichoic acid (n=45), linked, glucose substituted in the cytosol. Teichoic acid (glucose substituted) export (EC 3.6.3.40), no gene assigned.
- Prenol-45n teichoic acid + Peptidoglycan polymer (n-1 subunits) → H+ + Undecaprenylphosphate + glycerol teichoic acid (n=45), linked, unsubstituted in the cytosol. Teichoic acid (unsubstituted) export (EC 3.6.3.40), no gene assigned.
- Prenol-45n teichoic acid-alanine substituted + Peptidoglycan polymer (n-1 subunits) → H+ + Undecaprenylphosphate + glycerol teichoic acid (n=45), linked, D-ala substituted in the cytosol. Teichoic acid (D-alanine substituted) export (EC 3.6.3.40), no gene assigned.
- Glycerol-3-phosphate + CDP-1,2-dianteisoheptadecanoylglycerol ⇌ CMP + Dianteisoheptadecanoylphosphatidylglycerophosphate in the cytosol. anteisoheptadecanoyl-CDPdiacylglycerol:sn-glycerol-3-phosphate 3-phosphatidyltransferase (EC 2.7.8.5), encoded by MSPYR1_RS15650 and MSPYR1_RS13475 and MSPYR1_RS16405.
- H2O + Dianteisoheptadecanoylphosphatidylglycerophosphate → Phosphate + H+ + Dianteisoheptadecanoylphosphatidylglycerol in the cytosol. anteisoheptadecanoyl-Phosphatidylglycerophosphate phosphohydrolase (EC 3.1.3.27), encoded by MSPYR1_RS23750.
- 2 Dianteisoheptadecanoylphosphatidylglycerol → Glycerol + Anteisoheptadecanoylcardiolipin (B. subtilis) in the cytosol. anteisoheptadecanoyl-cardiolipin synthase, no gene assigned.
- ADP + 1,2-dianteisoheptadecanoyl-sn-glycerol 3-phosphate → ATP + 1,2-Dianteisoheptadecanoyl-sn-glycerol in the cytosol. anteisoheptadecanoyl-Diacylglycerol kinase (EC 2.7.1.107), no gene assigned.
- UDP-glucose + 1,2-Dianteisoheptadecanoyl-sn-glycerol → UDP + Monoglucosyl-1,2 dianteisoheptadecanoylglycerol in the cytosol. anteisoheptadecanoyl-UDP-glucosyltransferase (monoglucosyl), no gene assigned.
- UDP-glucose + Monoglucosyl-1,2 dianteisoheptadecanoylglycerol → UDP + Diglucosyl-1,2 dianteisoheptadecanoylglycerol in the cytosol. anteisoheptadecanoyl-UDP-glucosyltransferase (diglucosyl), no gene assigned.
- 24 CDPglycerol + Diglucosyl-1,2 dianteisoheptadecanoylglycerol → 24 CMP + 24 H+ + Anteisoheptadecanoyllipoteichoic acid (n=24), linked, unsubstituted in the cytosol. anteisoheptadecanoyl-lipoteichoic acid synthesis (n=24), linked, unsubstituted (EC 2.7.8.12), no gene assigned.
- 24 UDP-N-acetylglucosamine + Anteisoheptadecanoyllipoteichoic acid (n=24), linked, unsubstituted ⇌ 24 UDP + Anteisoheptadecanoyllipoteichoic acid (n=24), linked, N-acetyl-D-glucosamine in the cytosol. anteisoheptadecanoyl-lipoteichoic acid synthesis (n=24), linked, N-acetylglucosamine substituted (EC 2.7.8.-), encoded by MSPYR1_RS08535.
- 24 UDP-glucose + Anteisoheptadecanoyllipoteichoic acid (n=24), linked, unsubstituted ⇌ 24 UDP + Anteisoheptadecanoyllipoteichoic acid (n=24), linked, glucose substituted in the cytosol. anteisoheptadecanoyl-lipoteichoic acid synthesis (n=24), linked, glucose substituted (EC 2.4.1.52), encoded by MSPYR1_RS11295.
- 24 ATP + 24 D-Alanine + Anteisoheptadecanoyllipoteichoic acid (n=24), linked, unsubstituted → 24 PPi + 24 AMP + 48 H+ + Anteisoheptadecanoyllipoteichoic acid (n=24), linked, D-alanine substituted in the cytosol. anteisoheptadecanoyl-lipoteichoic acid synthesis (n=24), unlinked, D-alanine substituted, no gene assigned.
- Glycerol-3-phosphate + fa12coa → CoA + 1-anteisoheptadecanoyl-sn-glycerol 3-phosphate in the cytosol. anteisoheptadecanoyl-glycerol-3-phosphate O-acyltransferase (EC 2.3.1.15), encoded by MSPYR1_RS09800.
- CoA + 2 H+ + 12-methyl-tetra-decanoyl-ACP ⇌ fa4coa + ACP in the cytosol. 12-methyl-tetra-decanoyl-ACP:[acyl-carrier-protein] transferase (EC 2.3.1.0), encoded by MSPYR1_RS13390 and MSPYR1_RS10930 and MSPYR1_RS10490.
- Glycerol-3-phosphate + fa4coa → CoA + 1-anteisopentadecanoyl-sn-glycerol 3-phosphate in the cytosol. anteisopentadecanoyl-glycerol-3-phosphate O-acyltransferase (EC 2.3.1.15), encoded by MSPYR1_RS09800.
- fa4coa + 1-anteisopentadecanoyl-sn-glycerol 3-phosphate → CoA + H+ + 1,2-dianteisopentadecanoyl-sn-glycerol 3-phosphate in the cytosol. anteisopentadecanoyl-1-acylglycerol-3-phosphate O-acyltransferase (EC 2.3.1.51), encoded by MSPYR1_RS11325 and MSPYR1_RS24735 and MSPYR1_RS12855 and MSPYR1_RS17735 and MSPYR1_RS09795 and MSPYR1_RS24740.
- CTP + 1,2-dianteisopentadecanoyl-sn-glycerol 3-phosphate ⇌ PPi + H+ + CDP-1,2-dianteisopentadecanoylglycerol in the cytosol. anteisopentadecanoyl-phosphatidate cytidylyltransferase (EC 2.7.7.41), encoded by MSPYR1_RS17060.
- L-Serine + CDP-1,2-dianteisopentadecanoylglycerol → CMP + 2 H+ + Dianteisopentadecanoylphosphatidylserine in the cytosol. anteisopentadecanoyl-CDPdiacylglycerol-serine O-phosphatidyltransferase (EC 2.7.8.8), encoded by MSPYR1_RS03050.
- 2 H+ + Dianteisopentadecanoylphosphatidylserine ⇌ CO2 + Dianteisopentadecanoylphosphatidylethanolamine in the cytosol. anteisopentadecanoyl-phosphatidylserine decarboxylase (EC 4.1.1.65), encoded by MSPYR1_RS03055.
- Glycerol-3-phosphate + CDP-1,2-dianteisopentadecanoylglycerol ⇌ CMP + Dianteisopentadecanoylphosphatidylglycerophosphate in the cytosol. anteisopentadecanoyl-CDPdiacylglycerol:sn-glycerol-3-phosphate 3-phosphatidyltransferase (EC 2.7.8.5), encoded by MSPYR1_RS15650 and MSPYR1_RS13475 and MSPYR1_RS16405.
- H2O + Dianteisopentadecanoylphosphatidylglycerophosphate → Phosphate + H+ + Dianteisopentadecanoylphosphatidylglycerol in the cytosol. anteisopentadecanoyl-Phosphatidylglycerophosphate phosphohydrolase (EC 3.1.3.27), encoded by MSPYR1_RS23750.
- CoA + 2 H+ + 12-methyl-tridecanoyl-ACP ⇌ fa1coa + ACP in the cytosol. 12-methyl-tridecanoyl-ACP:[acyl-carrier-protein] transferase (EC 2.3.1.0), encoded by MSPYR1_RS13390 and MSPYR1_RS10930 and MSPYR1_RS10490.
- fa1coa + 1-isotetradecanoyl-sn-glycerol 3-phosphate → CoA + H+ + 1,2-diisotetradecanoyl-sn-glycerol 3-phosphate in the cytosol. isotetradecanoyl-1-acylglycerol-3-phosphate O-acyltransferase (EC 2.3.1.51), encoded by MSPYR1_RS11325 and MSPYR1_RS24735 and MSPYR1_RS12855 and MSPYR1_RS09795 and MSPYR1_RS17735 and MSPYR1_RS24740.
- CTP + 1,2-diisotetradecanoyl-sn-glycerol 3-phosphate ⇌ PPi + H+ + CDP-1,2-diisotetradecanoylglycerol in the cytosol. isotetradecanoyl-phosphatidate cytidylyltransferase (EC 2.7.7.41), encoded by MSPYR1_RS17060.
- L-Serine + CDP-1,2-diisotetradecanoylglycerol → CMP + 2 H+ + Diisotetradecanoylphosphatidylserine in the cytosol. isotetradecanoyl-CDPdiacylglycerol-serine O-phosphatidyltransferase (EC 2.7.8.8), encoded by MSPYR1_RS03050.
- 2 H+ + Diisotetradecanoylphosphatidylserine ⇌ CO2 + Diisotetradecanoylphosphatidylethanolamine in the cytosol. isotetradecanoyl-phosphatidylserine decarboxylase (EC 4.1.1.65), encoded by MSPYR1_RS03055.
- Glycerol-3-phosphate + CDP-1,2-diisotetradecanoylglycerol ⇌ CMP + Diisotetradecanoylphosphatidylglycerophosphate in the cytosol. isotetradecanoyl-CDPdiacylglycerol:sn-glycerol-3-phosphate 3-phosphatidyltransferase (EC 2.7.8.5), encoded by MSPYR1_RS15650 and MSPYR1_RS13475 and MSPYR1_RS16405.
- H2O + Diisotetradecanoylphosphatidylglycerophosphate → Phosphate + H+ + Diisotetradecanoylphosphatidylglycerol in the cytosol. isotetradecanoyl-Phosphatidylglycerophosphate phosphohydrolase (EC 3.1.3.27), encoded by MSPYR1_RS23750.
- Glycerol-3-phosphate + fa1coa → CoA + 1-isotetradecanoyl-sn-glycerol 3-phosphate in the cytosol. isotetradecanoyl-glycerol-3-phosphate O-acyltransferase (EC 2.3.1.15), encoded by MSPYR1_RS09800.
- CoA + 2 H+ + 15-methyl-hexa-decanoyl-ACP ⇌ fa11coa + ACP in the cytosol. 15-methyl-hexa-decanoyl-ACP:[acyl-carrier-protein] transferase (EC 2.3.1.0), encoded by MSPYR1_RS13390 and MSPYR1_RS10930 and MSPYR1_RS10490.
- Glycerol-3-phosphate + fa11coa → CoA + 1-isoheptadecanoyl-sn-glycerol 3-phosphate in the cytosol. isoheptadecanoyl-glycerol-3-phosphate O-acyltransferase (EC 2.3.1.15), encoded by MSPYR1_RS09800.
- fa11coa + 1-isoheptadecanoyl-sn-glycerol 3-phosphate → CoA + H+ + 1,2-diisoheptadecanoyl-sn-glycerol 3-phosphate in the cytosol. isoheptadecanoyl-1-acylglycerol-3-phosphate O-acyltransferase (EC 2.3.1.51), encoded by MSPYR1_RS11325 and MSPYR1_RS24735 and MSPYR1_RS12855 and MSPYR1_RS09795 and MSPYR1_RS17735 and MSPYR1_RS24740.
- CTP + 1,2-diisoheptadecanoyl-sn-glycerol 3-phosphate ⇌ PPi + H+ + CDP-1,2-diisoheptadecanoylglycerol in the cytosol. isoheptadecanoyl-phosphatidate cytidylyltransferase (EC 2.7.7.41), encoded by MSPYR1_RS17060.
- L-Serine + CDP-1,2-diisoheptadecanoylglycerol → CMP + 2 H+ + Diisoheptadecanoylphosphatidylserine in the cytosol. isoheptadecanoyl-CDPdiacylglycerol-serine O-phosphatidyltransferase (EC 2.7.8.8), encoded by MSPYR1_RS03050.
- 2 H+ + Diisoheptadecanoylphosphatidylserine ⇌ CO2 + Diisoheptadecanoylphosphatidylethanolamine in the cytosol. isoheptadecanoyl-phosphatidylserine decarboxylase (EC 4.1.1.65), encoded by MSPYR1_RS03055.
- Glycerol-3-phosphate + CDP-1,2-diisoheptadecanoylglycerol ⇌ CMP + Diisoheptadecanoylphosphatidylglycerophosphate in the cytosol. isoheptadecanoyl-CDPdiacylglycerol:sn-glycerol-3-phosphate 3-phosphatidyltransferase (EC 2.7.8.5), encoded by MSPYR1_RS15650 and MSPYR1_RS13475 and MSPYR1_RS16405.
- H2O + Diisoheptadecanoylphosphatidylglycerophosphate → Phosphate + H+ + Diisoheptadecanoylphosphatidylglycerol in the cytosol. isoheptadecanoyl-Phosphatidylglycerophosphate phosphohydrolase (EC 3.1.3.27), encoded by MSPYR1_RS23750.
- 2 Diisoheptadecanoylphosphatidylglycerol → Glycerol + Isoheptadecanoylcardiolipin (B. subtilis) in the cytosol. isoheptadecanoyl-cardiolipin synthase, no gene assigned.
- ADP + 1,2-diisoheptadecanoyl-sn-glycerol 3-phosphate → ATP + 1,2-Diisoheptadecanoyl-sn-glycerol in the cytosol. isoheptadecanoyl-Diacylglycerol kinase (EC 2.7.1.107), no gene assigned.
- UDP-glucose + 1,2-Diisoheptadecanoyl-sn-glycerol → UDP + Monoglucosyl-1,2 diisoheptadecanoylglycerol in the cytosol. isoheptadecanoyl-UDP-glucosyltransferase (monoglucosyl), no gene assigned.
- UDP-glucose + Monoglucosyl-1,2 diisoheptadecanoylglycerol → UDP + Diglucosyl-1,2 diisoheptadecanoylglycerol in the cytosol. isoheptadecanoyl-UDP-glucosyltransferase (diglucosyl), no gene assigned.
- 24 CDPglycerol + Diglucosyl-1,2 diisoheptadecanoylglycerol → 24 CMP + 24 H+ + Isoheptadecanoyllipoteichoic acid (n=24), linked, unsubstituted in the cytosol. isoheptadecanoyl-lipoteichoic acid synthesis (n=24), linked, unsubstituted (EC 2.7.8.12), no gene assigned.
- 24 UDP-N-acetylglucosamine + Isoheptadecanoyllipoteichoic acid (n=24), linked, unsubstituted ⇌ 24 UDP + Isoheptadecanoyllipoteichoic acid (n=24), linked, N-acetyl-D-glucosamine in the cytosol. isoheptadecanoyl-lipoteichoic acid synthesis (n=24), linked, N-acetylglucosamine substituted (EC 2.7.8.-), encoded by MSPYR1_RS08535.
- 24 UDP-glucose + Isoheptadecanoyllipoteichoic acid (n=24), linked, unsubstituted ⇌ 24 UDP + Isoheptadecanoyllipoteichoic acid (n=24), linked, glucose substituted in the cytosol. isoheptadecanoyl-lipoteichoic acid synthesis (n=24), linked, glucose substituted (EC 2.4.1.52), encoded by MSPYR1_RS11295.
- 24 ATP + 24 D-Alanine + Isoheptadecanoyllipoteichoic acid (n=24), linked, unsubstituted → 24 PPi + 24 AMP + 48 H+ + Isoheptadecanoyllipoteichoic acid (n=24), linked, D-alanine substituted in the cytosol. isoheptadecanoyl-lipoteichoic acid synthesis (n=24), unlinked, D-alanine substituted, no gene assigned.
- Isovaleryl-CoA + ACP ⇌ CoA + H+ + isovaleryl-ACP in the cytosol. 3-methylbutanoyl-CoA:[acyl-carrier-protein] transferase (EC 2.3.1.0), encoded by MSPYR1_RS13390 and MSPYR1_RS10930 and MSPYR1_RS10490.
- Malonyl-acyl-carrierprotein- + isovaleryl-ACP → CO2 + ACP + 5-methyl-3-oxo-hexanoyl-ACP in the cytosol. 3-methylbutanoyl-ACP:malonyl-[acyl-carrier-protein] C-acyltransferase (decarboxylating) (EC 2.3.1.0), encoded by MSPYR1_RS10915 and MSPYR1_RS09660 and MSPYR1_RS10920 and MSPYR1_RS05780.
- NADPH + H+ + 5-methyl-3-oxo-hexanoyl-ACP ⇌ NADP + 5-methyl-3-hydroxy-hexanoyl-ACP in the cytosol. 5-methyl-3-oxo-hexanoyl-ACP:NADP+ oxidoreductase (EC 1.1.1.0), encoded by MSPYR1_RS24135 and MSPYR1_RS01670 and MSPYR1_RS24180 and MSPYR1_RS24155 and MSPYR1_RS18305 and MSPYR1_RS07335 and MSPYR1_RS05720 and MSPYR1_RS02730 and MSPYR1_RS24170 and MSPYR1_RS09075 and MSPYR1_RS06990 and MSPYR1_RS14785 and MSPYR1_RS24295 and MSPYR1_RS04800 and MSPYR1_RS06390 and MSPYR1_RS24190 and MSPYR1_RS09305 and MSPYR1_RS10305 and MSPYR1_RS06020 and MSPYR1_RS22065 and MSPYR1_RS25625.
- 5-methyl-3-hydroxy-hexanoyl-ACP → H2O + 5-methyl-trans-hex-2-enoyl-ACP in the cytosol. 5-methyl-3-hydroxy-hexanoyl-ACP hydro-lyase (EC 4.2.1.0), no gene assigned.
- NADPH + H+ + 5-methyl-trans-hex-2-enoyl-ACP → NADP + 5-methyl-hexanoyl-ACP in the cytosol. 5-methyl-trans-hex-2-enoyl-ACP:NADP+ oxidoreductase (A-specific) (EC 1.3.1.0), encoded by MSPYR1_RS06685 and MSPYR1_RS19500.
- Malonyl-acyl-carrierprotein- + 5-methyl-hexanoyl-ACP → CO2 + ACP + 7-methyl-3-oxo-octanoyl-ACP in the cytosol. 5-methyl-hexanoyl-ACP:malonyl-[acyl-carrier-protein] C-acyltransferase (decarboxylating) (EC 2.3.1.0), encoded by MSPYR1_RS10915 and MSPYR1_RS09660 and MSPYR1_RS10920 and MSPYR1_RS05780.
- NADPH + H+ + 7-methyl-3-oxo-octanoyl-ACP ⇌ NADP + 7-methyl-3-hydroxy-octanoyl-ACP in the cytosol. 7-methyl-3-oxo-octanoyl-ACP:NADP+ oxidoreductase (EC 1.1.1.0), encoded by MSPYR1_RS24135 and MSPYR1_RS01670 and MSPYR1_RS24180 and MSPYR1_RS24155 and MSPYR1_RS18305 and MSPYR1_RS07335 and MSPYR1_RS05720 and MSPYR1_RS02730 and MSPYR1_RS24170 and MSPYR1_RS09075 and MSPYR1_RS06990 and MSPYR1_RS14785 and MSPYR1_RS24295 and MSPYR1_RS04800 and MSPYR1_RS06390 and MSPYR1_RS24190 and MSPYR1_RS09305 and MSPYR1_RS10305 and MSPYR1_RS06020 and MSPYR1_RS22065 and MSPYR1_RS25625.
- 7-methyl-3-hydroxy-octanoyl-ACP → H2O + 7-methyl-trans-oct-2-enoyl-ACP in the cytosol. 7-methyl-3-hydroxy-octanoyl-ACP hydro-lyase (EC 4.2.1.0), no gene assigned.
- NADH + H+ + 7-methyl-trans-oct-2-enoyl-ACP → NAD + 7-methyl-octanoyl-ACP in the cytosol. 7-methyl-trans-oct-2-enoyl-ACP:NAD+ oxidoreductase (A-specific) (EC 1.3.1.0), encoded by MSPYR1_RS14780.
- Malonyl-acyl-carrierprotein- + 7-methyl-octanoyl-ACP → CO2 + ACP + 9-methyl-3-oxo-decanoyl-ACP in the cytosol. 7-methyl-octanoyl-ACP:malonyl-[acyl-carrier-protein] C-acyltransferase (decarboxylating) (EC 2.3.1.0), encoded by MSPYR1_RS09660 and MSPYR1_RS05780 and MSPYR1_RS10920 and MSPYR1_RS10915.
- NADPH + H+ + 9-methyl-3-oxo-decanoyl-ACP ⇌ NADP + 9-methyl-3-hydroxy-decanoyl-ACP in the cytosol. 9-methyl-3-oxo-decanoyl-ACP:NADP+ oxidoreductase (EC 1.1.1.0), encoded by MSPYR1_RS24135 and MSPYR1_RS01670 and MSPYR1_RS24180 and MSPYR1_RS24155 and MSPYR1_RS18305 and MSPYR1_RS07335 and MSPYR1_RS05720 and MSPYR1_RS02730 and MSPYR1_RS24170 and MSPYR1_RS09075 and MSPYR1_RS06990 and MSPYR1_RS14785 and MSPYR1_RS24295 and MSPYR1_RS04800 and MSPYR1_RS06390 and MSPYR1_RS24190 and MSPYR1_RS09305 and MSPYR1_RS10305 and MSPYR1_RS06020 and MSPYR1_RS22065 and MSPYR1_RS25625.
- 9-methyl-3-hydroxy-decanoyl-ACP → H2O + 9-methyl-trans-dec-2-enoyl-ACP in the cytosol. 9-methyl-3-hydroxy-decanoyl-ACP hydro-lyase (EC 4.2.1.0), no gene assigned.
- NADH + H+ + 9-methyl-trans-dec-2-enoyl-ACP → NAD + 9-methyl-decanoyl-ACP in the cytosol. 9-methyl-trans-dec-2-enoyl-ACP:NAD+ oxidoreductase (A-specific) (EC 1.3.1.0), encoded by MSPYR1_RS14780.
- Malonyl-acyl-carrierprotein- + 9-methyl-decanoyl-ACP → CO2 + ACP + 11-methyl-3-oxo-dodecanoyl-ACP in the cytosol. 9-methyl-decanoyl-ACP:malonyl-[acyl-carrier-protein] C-acyltransferase (decarboxylating) (EC 2.3.1.0), encoded by MSPYR1_RS10915 and MSPYR1_RS09660 and MSPYR1_RS10920 and MSPYR1_RS05780.
- NADPH + H+ + 11-methyl-3-oxo-dodecanoyl-ACP ⇌ NADP + 11-methyl-3-hydroxy-dodecanoyl-ACP in the cytosol. 11-methyl-3-oxo-dodecanoyl-ACP:NADP+ oxidoreductase (EC 1.1.1.0), encoded by MSPYR1_RS24135 and MSPYR1_RS01670 and MSPYR1_RS24180 and MSPYR1_RS24155 and MSPYR1_RS18305 and MSPYR1_RS07335 and MSPYR1_RS05720 and MSPYR1_RS02730 and MSPYR1_RS24170 and MSPYR1_RS09075 and MSPYR1_RS06990 and MSPYR1_RS14785 and MSPYR1_RS24295 and MSPYR1_RS04800 and MSPYR1_RS06390 and MSPYR1_RS24190 and MSPYR1_RS09305 and MSPYR1_RS10305 and MSPYR1_RS06020 and MSPYR1_RS22065 and MSPYR1_RS25625.
- 11-methyl-3-hydroxy-dodecanoyl-ACP → H2O + 11-methyl-trans-dodec-2-enoyl-ACP in the cytosol. 11-methyl-3-hydroxy-dodecanoyl-ACP hydro-lyase (EC 4.2.1.0), no gene assigned.
- NADH + H+ + 11-methyl-trans-dodec-2-enoyl-ACP → NAD + 11-methyl-dodecanoyl-ACP in the cytosol. 11-methyl-trans-dodec-2-enoyl-ACP:NAD+ oxidoreductase (A-specific) (EC 1.3.1.0), encoded by MSPYR1_RS14780.
- Malonyl-acyl-carrierprotein- + 11-methyl-dodecanoyl-ACP → CO2 + ACP + 13-methyl-3-oxo-tetra-decanoyl-ACP in the cytosol. 11-methyl-dodecanoyl-ACP:malonyl-[acyl-carrier-protein] C-acyltransferase (decarboxylating) (EC 2.3.1.0), encoded by MSPYR1_RS10915 and MSPYR1_RS09660 and MSPYR1_RS05780 and MSPYR1_RS10920.
- NADPH + H+ + 13-methyl-3-oxo-tetra-decanoyl-ACP ⇌ NADP + 13-methyl-3-hydroxy-tetra-decanoyl-ACP in the cytosol. 13-methyl-3-oxo-tetra-decanoyl-ACP:NADP+ oxidoreductase (EC 1.1.1.0), encoded by MSPYR1_RS24135 and MSPYR1_RS01670 and MSPYR1_RS24180 and MSPYR1_RS24155 and MSPYR1_RS18305 and MSPYR1_RS07335 and MSPYR1_RS05720 and MSPYR1_RS02730 and MSPYR1_RS24170 and MSPYR1_RS09075 and MSPYR1_RS06990 and MSPYR1_RS14785 and MSPYR1_RS24295 and MSPYR1_RS04800 and MSPYR1_RS06390 and MSPYR1_RS24190 and MSPYR1_RS09305 and MSPYR1_RS10305 and MSPYR1_RS06020 and MSPYR1_RS22065 and MSPYR1_RS25625.
- 13-methyl-3-hydroxy-tetra-decanoyl-ACP → H2O + 13-methyl-trans-tetra-dec-2-enoyl-ACP in the cytosol. 13-methyl-3-hydroxy-tetra-decanoyl-ACP hydro-lyase (EC 4.2.1.0), no gene assigned.
- NADH + H+ + 13-methyl-trans-tetra-dec-2-enoyl-ACP → NAD + 13-methyl-tetra-decanoyl-ACP in the cytosol. 13-methyl-trans-tetra-dec-2-enoyl-ACP:NAD+ oxidoreductase (A-specific) (EC 1.3.1.0), encoded by MSPYR1_RS14780.
- Malonyl-acyl-carrierprotein- + 13-methyl-tetra-decanoyl-ACP → CO2 + ACP + 15-methyl-3-oxo-hexa-decanoyl-ACP in the cytosol. 13-methyl-tetra-decanoyl-ACP:malonyl-[acyl-carrier-protein] C-acyltransferase (decarboxylating) (EC 2.3.1.0), encoded by MSPYR1_RS10915 and MSPYR1_RS09660 and MSPYR1_RS05780 and MSPYR1_RS10920.
- NADPH + H+ + 15-methyl-3-oxo-hexa-decanoyl-ACP ⇌ NADP + 15-methyl-3-hydroxy-hexa-decanoyl-ACP in the cytosol. 15-methyl-3-oxo-hexa-decanoyl-ACP:NADP+ oxidoreductase (EC 1.1.1.0), encoded by MSPYR1_RS24135 and MSPYR1_RS01670 and MSPYR1_RS24180 and MSPYR1_RS24155 and MSPYR1_RS18305 and MSPYR1_RS07335 and MSPYR1_RS05720 and MSPYR1_RS02730 and MSPYR1_RS24170 and MSPYR1_RS09075 and MSPYR1_RS06990 and MSPYR1_RS14785 and MSPYR1_RS24295 and MSPYR1_RS04800 and MSPYR1_RS06390 and MSPYR1_RS24190 and MSPYR1_RS09305 and MSPYR1_RS10305 and MSPYR1_RS06020 and MSPYR1_RS22065 and MSPYR1_RS25625.
- 15-methyl-3-hydroxy-hexa-decanoyl-ACP → H2O + 15-methyl-trans-hexa-dec-2-enoyl-ACP in the cytosol. 15-methyl-3-hydroxy-hexa-decanoyl-ACP hydro-lyase (EC 4.2.1.0), no gene assigned.
- NADPH + H+ + 15-methyl-trans-hexa-dec-2-enoyl-ACP → NADP + 15-methyl-hexa-decanoyl-ACP in the cytosol. 15-methyl-trans-hexa-dec-2-enoyl-ACP:NADP+ oxidoreductase (A-specific) (EC 1.3.1.0), encoded by MSPYR1_RS06685 and MSPYR1_RS19500.
- NADH + H+ + 15-methyl-trans-hexa-dec-2-enoyl-ACP → NAD + 15-methyl-hexa-decanoyl-ACP in the cytosol. 15-methyl-trans-hexa-dec-2-enoyl-ACP:NAD+ oxidoreductase (A-specific) (EC 1.3.1.0), encoded by MSPYR1_RS14780.
- NADPH + H+ + 13-methyl-trans-tetra-dec-2-enoyl-ACP → NADP + 13-methyl-tetra-decanoyl-ACP in the cytosol. 13-methyl-trans-tetra-dec-2-enoyl-ACP:NADP+ oxidoreductase (A-specific) (EC 1.3.1.0), encoded by MSPYR1_RS06685 and MSPYR1_RS19500.
- NADPH + H+ + 11-methyl-trans-dodec-2-enoyl-ACP → NADP + 11-methyl-dodecanoyl-ACP in the cytosol. 11-methyl-trans-dodec-2-enoyl-ACP:NADP+ oxidoreductase (A-specific) (EC 1.3.1.0), encoded by MSPYR1_RS06685 and MSPYR1_RS19500.
- NADPH + H+ + 9-methyl-trans-dec-2-enoyl-ACP → NADP + 9-methyl-decanoyl-ACP in the cytosol. 9-methyl-trans-dec-2-enoyl-ACP:NADP+ oxidoreductase (A-specific) (EC 1.3.1.0), encoded by MSPYR1_RS06685 and MSPYR1_RS19500.
- NADPH + H+ + 7-methyl-trans-oct-2-enoyl-ACP → NADP + 7-methyl-octanoyl-ACP in the cytosol. 7-methyl-trans-oct-2-enoyl-ACP:NADP+ oxidoreductase (A-specific) (EC 1.3.1.0), encoded by MSPYR1_RS06685 and MSPYR1_RS19500.
- NADH + H+ + 5-methyl-trans-hex-2-enoyl-ACP → NAD + 5-methyl-hexanoyl-ACP in the cytosol. 5-methyl-trans-hex-2-enoyl-ACP:NAD+ oxidoreductase (A-specific) (EC 1.3.1.0), encoded by MSPYR1_RS14780.
- NADPH + H+ + 4-methyl-3-oxo-pentanoyl-ACP ⇌ NADP + 4-methyl-3-hydroxy-pentanoyl-ACP in the cytosol. 4-methyl-3-oxo-pentanoyl-ACP:NADP+ oxidoreductase (EC 1.1.1.0), encoded by MSPYR1_RS24135 and MSPYR1_RS01670 and MSPYR1_RS24180 and MSPYR1_RS24155 and MSPYR1_RS18305 and MSPYR1_RS07335 and MSPYR1_RS05720 and MSPYR1_RS02730 and MSPYR1_RS24170 and MSPYR1_RS09075 and MSPYR1_RS06990 and MSPYR1_RS14785 and MSPYR1_RS24295 and MSPYR1_RS04800 and MSPYR1_RS06390 and MSPYR1_RS24190 and MSPYR1_RS09305 and MSPYR1_RS10305 and MSPYR1_RS06020 and MSPYR1_RS22065 and MSPYR1_RS25625.
- NADPH + H+ + 4-methyl-3-oxo-hexanoyl-ACP ⇌ NADP + 4-methyl-3-hydroxy-hexanoyl-ACP in the cytosol. 4-methyl-3-oxo-hexanoyl-ACP:NADP+ oxidoreductase (EC 1.1.1.0), encoded by MSPYR1_RS24135 and MSPYR1_RS01670 and MSPYR1_RS24180 and MSPYR1_RS24155 and MSPYR1_RS18305 and MSPYR1_RS07335 and MSPYR1_RS05720 and MSPYR1_RS02730 and MSPYR1_RS24170 and MSPYR1_RS09075 and MSPYR1_RS06990 and MSPYR1_RS14785 and MSPYR1_RS24295 and MSPYR1_RS04800 and MSPYR1_RS06390 and MSPYR1_RS24190 and MSPYR1_RS09305 and MSPYR1_RS10305 and MSPYR1_RS06020 and MSPYR1_RS22065 and MSPYR1_RS25625.
- 4-methyl-3-hydroxy-hexanoyl-ACP → H2O + 4-methyl-trans-hex-2-enoyl-ACP in the cytosol. 4-methyl-3-hydroxy-hexanoyl-ACP hydro-lyase (EC 4.2.1.0), no gene assigned.
- NADPH + H+ + 4-methyl-trans-hex-2-enoyl-ACP → NADP + 4-methyl-hexanoyl-ACP in the cytosol. 4-methyl-trans-hex-2-enoyl-ACP:NADP+ oxidoreductase (A-specific) (EC 1.3.1.0), encoded by MSPYR1_RS06685 and MSPYR1_RS19500.
- Malonyl-acyl-carrierprotein- + 4-methyl-hexanoyl-ACP → CO2 + ACP + 6-methyl-3-oxo-octanoyl-ACP in the cytosol. 4-methyl-hexanoyl-ACP:malonyl-[acyl-carrier-protein] C-acyltransferase (decarboxylating) (EC 2.3.1.0), encoded by MSPYR1_RS10915 and MSPYR1_RS09660 and MSPYR1_RS10920 and MSPYR1_RS05780.
- NADPH + H+ + 6-methyl-3-oxo-octanoyl-ACP ⇌ NADP + 6-methyl-3-hydroxy-octanoyl-ACP in the cytosol. 6-methyl-3-oxo-octanoyl-ACP:NADP+ oxidoreductase (EC 1.1.1.0), encoded by MSPYR1_RS24135 and MSPYR1_RS01670 and MSPYR1_RS24180 and MSPYR1_RS24155 and MSPYR1_RS18305 and MSPYR1_RS07335 and MSPYR1_RS05720 and MSPYR1_RS02730 and MSPYR1_RS24170 and MSPYR1_RS09075 and MSPYR1_RS06990 and MSPYR1_RS14785 and MSPYR1_RS24295 and MSPYR1_RS04800 and MSPYR1_RS06390 and MSPYR1_RS24190 and MSPYR1_RS09305 and MSPYR1_RS10305 and MSPYR1_RS06020 and MSPYR1_RS22065 and MSPYR1_RS25625.
- 6-methyl-3-hydroxy-octanoyl-ACP → H2O + 6-methyl-trans-oct-2-enoyl-ACP in the cytosol. 6-methyl-3-hydroxy-octanoyl-ACP hydro-lyase (EC 4.2.1.0), no gene assigned.
- NADH + H+ + 6-methyl-trans-oct-2-enoyl-ACP → NAD + 6-methyl-octanoyl-ACP in the cytosol. 6-methyl-trans-oct-2-enoyl-ACP:NAD+ oxidoreductase (A-specific) (EC 1.3.1.0), encoded by MSPYR1_RS14780.
- Malonyl-acyl-carrierprotein- + 6-methyl-octanoyl-ACP → CO2 + ACP + 8-methyl-3-oxo-decanoyl-ACP in the cytosol. 6-methyl-octanoyl-ACP:malonyl-[acyl-carrier-protein] C-acyltransferase (decarboxylating) (EC 2.3.1.0), encoded by MSPYR1_RS09660 and MSPYR1_RS05780 and MSPYR1_RS10920 and MSPYR1_RS10915.
- NADPH + H+ + 8-methyl-3-oxo-decanoyl-ACP ⇌ NADP + 8-methyl-3-hydroxy-decanoyl-ACP in the cytosol. 8-methyl-3-oxo-decanoyl-ACP:NADP+ oxidoreductase (EC 1.1.1.0), encoded by MSPYR1_RS24135 and MSPYR1_RS01670 and MSPYR1_RS24180 and MSPYR1_RS24155 and MSPYR1_RS18305 and MSPYR1_RS07335 and MSPYR1_RS05720 and MSPYR1_RS02730 and MSPYR1_RS24170 and MSPYR1_RS09075 and MSPYR1_RS06990 and MSPYR1_RS14785 and MSPYR1_RS24295 and MSPYR1_RS04800 and MSPYR1_RS06390 and MSPYR1_RS24190 and MSPYR1_RS09305 and MSPYR1_RS10305 and MSPYR1_RS06020 and MSPYR1_RS22065 and MSPYR1_RS25625.
- 8-methyl-3-hydroxy-decanoyl-ACP → H2O + 8-methyl-trans-dec-2-enoyl-ACP in the cytosol. 8-methyl-3-hydroxy-decanoyl-ACP hydro-lyase (EC 4.2.1.0), no gene assigned.
- NADH + H+ + 8-methyl-trans-dec-2-enoyl-ACP → NAD + 8-methyl-decanoyl-ACP in the cytosol. 8-methyl-trans-dec-2-enoyl-ACP:NAD+ oxidoreductase (A-specific) (EC 1.3.1.0), encoded by MSPYR1_RS14780.
- Malonyl-acyl-carrierprotein- + 8-methyl-decanoyl-ACP → CO2 + ACP + 10-methyl-3-oxo-dodecanoyl-ACP in the cytosol. 8-methyl-decanoyl-ACP:malonyl-[acyl-carrier-protein] C-acyltransferase (decarboxylating) (EC 2.3.1.0), encoded by MSPYR1_RS10915 and MSPYR1_RS09660 and MSPYR1_RS10920 and MSPYR1_RS05780.
- NADPH + H+ + 10-methyl-3-oxo-dodecanoyl-ACP ⇌ NADP + 10-methyl-3-hydroxy-dodecanoyl-ACP in the cytosol. 10-methyl-3-oxo-dodecanoyl-ACP:NADP+ oxidoreductase (EC 1.1.1.0), encoded by MSPYR1_RS24135 and MSPYR1_RS01670 and MSPYR1_RS24180 and MSPYR1_RS24155 and MSPYR1_RS18305 and MSPYR1_RS07335 and MSPYR1_RS05720 and MSPYR1_RS02730 and MSPYR1_RS24170 and MSPYR1_RS09075 and MSPYR1_RS06990 and MSPYR1_RS14785 and MSPYR1_RS24295 and MSPYR1_RS04800 and MSPYR1_RS06390 and MSPYR1_RS24190 and MSPYR1_RS09305 and MSPYR1_RS10305 and MSPYR1_RS06020 and MSPYR1_RS22065 and MSPYR1_RS25625.
- 10-methyl-3-hydroxy-dodecanoyl-ACP → H2O + 10-methyl-trans-dodec-2-enoyl-ACP in the cytosol. 10-methyl-3-hydroxy-dodecanoyl-ACP hydro-lyase (EC 4.2.1.0), no gene assigned.
- NADPH + H+ + 10-methyl-trans-dodec-2-enoyl-ACP → NADP + 10-methyl-dodecanoyl-ACP in the cytosol. 10-methyl-trans-dodec-2-enoyl-ACP:NADP+ oxidoreductase (A-specific) (EC 1.3.1.0), encoded by MSPYR1_RS06685 and MSPYR1_RS19500.